Phenylalanine, tyrosine and tryptophan biosynthesis in an organism or community that the file does not name
Subsystem of Model Exported from COBRA Toolbox (emilpaulitz/PCM), a genome-scale metabolic model of an organism or community that the file does not name. It holds 15 reactions and 25 genes.

1. L-arogenate:NADP+ oxidoreductase, EC 1.3.1.78
   Nicotinamide adenine dinucleotide phosphate + Arogenate => Nicotinamide adenine dinucleotide phosphate - reduced + CO2, carbon dioxide + L-Tyrosine  (chloroplast)
   Genes: ATTanz_1_1G24420

2. prephenate hydro-lyase (decarboxylating; phenylpyruvate-forming), EC 4.2.1.91, 4.2.1.51
   H+, proton + Prephenate <=> H2O, water + CO2, carbon dioxide + Phenylpyruvate  (chloroplast)
   Genes: ATTanz_1_2G27440 or ATTanz_1_3G16890 or ATTanz_1_5G29320

3. L-Phenylalanine:2-oxoglutarate aminotransferase, EC 2.6.1.1, 2.6.1.9
   alpha-Ketoglutarate, 2-Oxoglutarate + Phenylalanine <=> Glutamate + Phenylpyruvate  (chloroplast)
   Genes: ATTanz_1_2G22260 or ATTanz_1_4G39110

4. L-arogenate:2-oxoglutarate aminotransferase, EC 2.6.1.79
   alpha-Ketoglutarate, 2-Oxoglutarate + Arogenate <=> Glutamate + Prephenate  (chloroplast)
   Genes: ATTanz_1_2G22260

5. Chorismate pyruvatemutase, EC 5.4.99.5
   Chorismate <=> Prephenate  (chloroplast)
   Genes: ATTanz_1_3G38130

6. prephenate:NADP+ oxidoreductase(decarboxylating), EC 1.3.1.13
   Nicotinamide adenine dinucleotide phosphate + H+, proton + Prephenate => Nicotinamide adenine dinucleotide phosphate - reduced + CO2, carbon dioxide + 3-(4-Hydroxyphenyl)pyruvate  (chloroplast)
   Note: Imported from aragem model, gpr from Uniprot

7. L-arogenate:2-oxoglutarate aminotransferase, EC 2.6.1.57, 2.6.1.78
   Oxaloacetate + Arogenate <=> Aspartate + Prephenate  (chloroplast)
   Genes: At2g22250
   Note: Imported from aragem model, gpr from Uniprot

8. Chorismate pyruvate-lyase (amino-accepting), EC 4.1.3.27
   Glutamine + Chorismate => Pyruvate + Glutamate + H+, proton + Anthranilate  (chloroplast)
   Genes: (ATTanz_1_2G29160 and At1g24807 and At3g55870 and At5g57890) or (ATTanz_1_2G29160 and At1g24909 and At3g55870 and At5g57890) or (ATTanz_1_2G29160 and At1g25220 and At3g55870 and At5g57890) or (ATTanz_1_2G29160 and At1g24807 and At5g05730 and At5g57890) or (ATTanz_1_2G29160 and At1g24909 and At5g05730 and At5g57890) or (ATTanz_1_2G29160 and At1g25220 and At5g05730 and At5g57890)
   Note: GPR curated from Uniprot stating that this enzyme is aheterotetramer, and a phylogenetic tree from an MSA of allgenes from KEGG associated to this reaction to find out whichof the genes not manually curated in Uniprot is an isoform ofwhich manually curated subunit.

9. (1S,2R)-1-C-(indol-3-yl)glycerol 3-phosphate D-glyceraldehyde-3-phosphate-lyase, EC 4.2.1.20, 4.1.2.8
   Indoleglycerol phosphate <=> 2 H+, proton + Glyceraldehyde 3-phosphate + Indole  (chloroplast)
   Genes: (ATTanz_1_3G50300 and ATTanz_1_4G34190) or (ATTanz_1_3G50300 and ATTanz_1_4G34220) or (ATTanz_1_3G50300 and ATTanz_1_4G34280) or (ATTanz_1_3G50300 and ATTanz_1_4G34300) or (ATTanz_1_3G50300 and ATTanz_1_5G54510)

10. N-(5-Phospho-beta-D-ribosyl)anthranilate ketol-isomerase, EC 5.3.1.24
   3 H+, proton + N-(5-Phospho-D-ribosyl)anthranilate => 1-(2-Carboxyphenylamino)-1-deoxy-D-ribulose 5-phosphate  (chloroplast)
   Genes: ATTanz_1_1G16600 or ATTanz_1_1G36090 or ATTanz_1_5G14340

11. 1-(2-Carboxyphenylamino)-1-deoxy-D-ribulose-5-phosphate carboxy-lyase(cyclizing), EC 4.1.1.48
   1-(2-Carboxyphenylamino)-1-deoxy-D-ribulose 5-phosphate => H2O, water + CO2, carbon dioxide + Indoleglycerol phosphate  (chloroplast)

12. L-serine hydro-lyase [adding 1-C-(indol-3-yl)glycerol 3-phosphate; L-tryptophan and glyceraldehyde-3-phosphate-forming], EC 4.2.1.20
   Serine + Indoleglycerol phosphate => H2O, water + L-Tryptophan + 2 H+, proton + Glyceraldehyde 3-phosphate  (chloroplast)
   Genes: (ATTanz_1_3G50300 and ATTanz_1_4G34190) or (ATTanz_1_3G50300 and ATTanz_1_4G34220) or (ATTanz_1_3G50300 and ATTanz_1_4G34280) or (ATTanz_1_3G50300 and ATTanz_1_4G34300) or (ATTanz_1_3G50300 and ATTanz_1_5G54510)

13. AGN dehydratase, EC 4.2.1.91
   H+, proton + Arogenate => H2O, water + CO2, carbon dioxide + Phenylalanine  (chloroplast)
   Genes: ATTanz_1_2G27440 or ATTanz_1_3G16890 or ATTanz_1_5G29320

14. L-serine hydro-lyase (adding indole; L-tryptophan-forming), EC 4.2.1.20
   Serine + Indole => H2O, water + L-Tryptophan  (chloroplast)
   Genes: (ATTanz_1_3G50300 and ATTanz_1_4G34190) or (ATTanz_1_3G50300 and ATTanz_1_4G34220) or (ATTanz_1_3G50300 and ATTanz_1_4G34280) or (ATTanz_1_3G50300 and ATTanz_1_4G34300) or (ATTanz_1_3G50300 and ATTanz_1_5G54510)

15. N-(5-Phospho-D-ribosyl)anthranilate:pyrophosphate phosphoribosyl-transferase, EC 2.4.2.18
   Diphosphate, Pyrophosphate + N-(5-Phospho-D-ribosyl)anthranilate <=> Anthranilate + 5-Phosphoribosyl 1-pyrophosphate  (chloroplast)
   Genes: ATTanz_1_5G25560

Genes: ATTanz_1_3G50300, ATTanz_1_4G34190, ATTanz_1_4G34220, ATTanz_1_4G34280, ATTanz_1_4G34300, ATTanz_1_5G54510, ATTanz_1_2G22260, ATTanz_1_4G39110, ATTanz_1_1G24420, ATTanz_1_2G29160, At1g24807, At3g55870, At5g57890, At1g24909, At1g25220, At5g05730, ATTanz_1_5G25560, ATTanz_1_2G27440, ATTanz_1_3G16890, ATTanz_1_5G29320, ATTanz_1_3G38130, ATTanz_1_1G16600, ATTanz_1_1G36090, ATTanz_1_5G14340, At2g22250